Tepidimicrobiaceae_MAG_02_testmultiplegenomes (TheMEMOLab/SalmonMicrobialGenomeAtlas_SMGA): Exchange/demand reaction
Organism: an organism or community that the file does not name
98 reactions and 117 genes.

reaction | equation | compartment | EC | gene rule | PMID
DM_atp_c_: Demand for ATP, Cytosolic | ATP + Water → ADP + proton + hydrogenphosphate | cytosol | - | - | -
dreplication: DNA replication | → DNA replication | cytosol | - | Tepidimicrobiaceae_MAG_02__testmultiplegenomes.RAST.CDS.2708 or ((Tepidimicrobiaceae_MAG_02__testmultiplegenomes.RAST.CDS.2122 or Tepidimicrobiaceae_MAG_02__testmultiplegenomes.RAST.CDS.575) and (Tepidimicrobiaceae_MAG_02__testmultiplegenomes.RAST.CDS.2123 or Tepidimicrobiaceae_MAG_02__testmultiplegenomes.RAST.CDS.574) and Tepidimicrobiaceae_MAG_02__testmultiplegenomes.RAST.CDS.1983 and Tepidimicrobiaceae_MAG_02__testmultiplegenomes.RAST.CDS.2743 and (Tepidimicrobiaceae_MAG_02__testmultiplegenomes.RAST.CDS.2309 or Tepidimicrobiaceae_MAG_02__testmultiplegenomes.RAST.CDS.2764) and Tepidimicrobiaceae_MAG_02__testmultiplegenomes.RAST.CDS.595 and Tepidimicrobiaceae_MAG_02__testmultiplegenomes.RAST.CDS.2811 and Tepidimicrobiaceae_MAG_02__testmultiplegenomes.RAST.CDS.2742 and Tepidimicrobiaceae_MAG_02__testmultiplegenomes.RAST.CDS.596 and Tepidimicrobiaceae_MAG_02__testmultiplegenomes.RAST.CDS.1820 and (Tepidimicrobiaceae_MAG_02__testmultiplegenomes.RAST.CDS.2454 or Tepidimicrobiaceae_MAG_02__testmultiplegenomes.RAST.CDS.982) and Tepidimicrobiaceae_MAG_02__testmultiplegenomes.RAST.CDS.1459 and Tepidimicrobiaceae_MAG_02__testmultiplegenomes.RAST.CDS.2281 and Tepidimicrobiaceae_MAG_02__testmultiplegenomes.RAST.CDS.1374 and Tepidimicrobiaceae_MAG_02__testmultiplegenomes.RAST.CDS.1959) or Tepidimicrobiaceae_MAG_02__testmultiplegenomes.RAST.CDS.449 | -
pbiosynthesis: Protein biosynthesis | → Protein biosynthesis | cytosol | - | (Tepidimicrobiaceae_MAG_02__testmultiplegenomes.RAST.CDS.500 and (Tepidimicrobiaceae_MAG_02__testmultiplegenomes.RAST.CDS.287 or Tepidimicrobiaceae_MAG_02__testmultiplegenomes.RAST.CDS.1484 or Tepidimicrobiaceae_MAG_02__testmultiplegenomes.RAST.CDS.159) and Tepidimicrobiaceae_MAG_02__testmultiplegenomes.RAST.CDS.983 and Tepidimicrobiaceae_MAG_02__testmultiplegenomes.RAST.CDS.499 and Tepidimicrobiaceae_MAG_02__testmultiplegenomes.RAST.CDS.1044 and Tepidimicrobiaceae_MAG_02__testmultiplegenomes.RAST.CDS.2292 and Tepidimicrobiaceae_MAG_02__testmultiplegenomes.RAST.CDS.2806 and Tepidimicrobiaceae_MAG_02__testmultiplegenomes.RAST.CDS.1331 and Tepidimicrobiaceae_MAG_02__testmultiplegenomes.RAST.CDS.1496 and Tepidimicrobiaceae_MAG_02__testmultiplegenomes.RAST.CDS.1140 and Tepidimicrobiaceae_MAG_02__testmultiplegenomes.RAST.CDS.1487 and Tepidimicrobiaceae_MAG_02__testmultiplegenomes.RAST.CDS.530 and Tepidimicrobiaceae_MAG_02__testmultiplegenomes.RAST.CDS.2498 and Tepidimicrobiaceae_MAG_02__testmultiplegenomes.RAST.CDS.1761 and Tepidimicrobiaceae_MAG_02__testmultiplegenomes.RAST.CDS.1971 and Tepidimicrobiaceae_MAG_02__testmultiplegenomes.RAST.CDS.1518 and Tepidimicrobiaceae_MAG_02__testmultiplegenomes.RAST.CDS.1772 and Tepidimicrobiaceae_MAG_02__testmultiplegenomes.RAST.CDS.1376 and Tepidimicrobiaceae_MAG_02__testmultiplegenomes.RAST.CDS.2602 and Tepidimicrobiaceae_MAG_02__testmultiplegenomes.RAST.CDS.509 and Tepidimicrobiaceae_MAG_02__testmultiplegenomes.RAST.CDS.1172 and Tepidimicrobiaceae_MAG_02__testmultiplegenomes.RAST.CDS.1168 and Tepidimicrobiaceae_MAG_02__testmultiplegenomes.RAST.CDS.1171 and Tepidimicrobiaceae_MAG_02__testmultiplegenomes.RAST.CDS.592 and Tepidimicrobiaceae_MAG_02__testmultiplegenomes.RAST.CDS.1460 and Tepidimicrobiaceae_MAG_02__testmultiplegenomes.RAST.CDS.502 and Tepidimicrobiaceae_MAG_02__testmultiplegenomes.RAST.CDS.505 and Tepidimicrobiaceae_MAG_02__testmultiplegenomes.RAST.CDS.510 and (Tepidimicrobiaceae_MAG_02__testmultiplegenomes.RAST.CDS.371 or Tepidimicrobiaceae_MAG_02__testmultiplegenomes.RAST.CDS.496) and Tepidimicrobiaceae_MAG_02__testmultiplegenomes.RAST.CDS.2069 and (Tepidimicrobiaceae_MAG_02__testmultiplegenomes.RAST.CDS.497 or Tepidimicrobiaceae_MAG_02__testmultiplegenomes.RAST.CDS.370) and Tepidimicrobiaceae_MAG_02__testmultiplegenomes.RAST.CDS.981 and Tepidimicrobiaceae_MAG_02__testmultiplegenomes.RAST.CDS.503 and Tepidimicrobiaceae_MAG_02__testmultiplegenomes.RAST.CDS.1482 and Tepidimicrobiaceae_MAG_02__testmultiplegenomes.RAST.CDS.2463 and Tepidimicrobiaceae_MAG_02__testmultiplegenomes.RAST.CDS.1046 and Tepidimicrobiaceae_MAG_02__testmultiplegenomes.RAST.CDS.444 and Tepidimicrobiaceae_MAG_02__testmultiplegenomes.RAST.CDS.445 and Tepidimicrobiaceae_MAG_02__testmultiplegenomes.RAST.CDS.1486 and Tepidimicrobiaceae_MAG_02__testmultiplegenomes.RAST.CDS.501 and Tepidimicrobiaceae_MAG_02__testmultiplegenomes.RAST.CDS.1485 and (Tepidimicrobiaceae_MAG_02__testmultiplegenomes.RAST.CDS.388 or Tepidimicrobiaceae_MAG_02__testmultiplegenomes.RAST.CDS.2446 or Tepidimicrobiaceae_MAG_02__testmultiplegenomes.RAST.CDS.2470) and Tepidimicrobiaceae_MAG_02__testmultiplegenomes.RAST.CDS.1505 and Tepidimicrobiaceae_MAG_02__testmultiplegenomes.RAST.CDS.1762 and Tepidimicrobiaceae_MAG_02__testmultiplegenomes.RAST.CDS.1493 and Tepidimicrobiaceae_MAG_02__testmultiplegenomes.RAST.CDS.783 and Tepidimicrobiaceae_MAG_02__testmultiplegenomes.RAST.CDS.2718 and Tepidimicrobiaceae_MAG_02__testmultiplegenomes.RAST.CDS.504 and Tepidimicrobiaceae_MAG_02__testmultiplegenomes.RAST.CDS.498 and Tepidimicrobiaceae_MAG_02__testmultiplegenomes.RAST.CDS.1395 and (Tepidimicrobiaceae_MAG_02__testmultiplegenomes.RAST.CDS.187 or Tepidimicrobiaceae_MAG_02__testmultiplegenomes.RAST.CDS.784) and Tepidimicrobiaceae_MAG_02__testmultiplegenomes.RAST.CDS.1967 and Tepidimicrobiaceae_MAG_02__testmultiplegenomes.RAST.CDS.507 and Tepidimicrobiaceae_MAG_02__testmultiplegenomes.RAST.CDS.1495 and Tepidimicrobiaceae_MAG_02__testmultiplegenomes.RAST.CDS.2020 and Tepidimicrobiaceae_MAG_02__testmultiplegenomes.RAST.CDS.2260 and Tepidimicrobiaceae_MAG_02__testmultiplegenomes.RAST.CDS.1831 and Tepidimicrobiaceae_MAG_02__testmultiplegenomes.RAST.CDS.1767 and Tepidimicrobiaceae_MAG_02__testmultiplegenomes.RAST.CDS.987 and Tepidimicrobiaceae_MAG_02__testmultiplegenomes.RAST.CDS.329 and Tepidimicrobiaceae_MAG_02__testmultiplegenomes.RAST.CDS.506 and Tepidimicrobiaceae_MAG_02__testmultiplegenomes.RAST.CDS.1169 and Tepidimicrobiaceae_MAG_02__testmultiplegenomes.RAST.CDS.508 and Tepidimicrobiaceae_MAG_02__testmultiplegenomes.RAST.CDS.2000 and Tepidimicrobiaceae_MAG_02__testmultiplegenomes.RAST.CDS.331 and Tepidimicrobiaceae_MAG_02__testmultiplegenomes.RAST.CDS.1045 and Tepidimicrobiaceae_MAG_02__testmultiplegenomes.RAST.CDS.431 and Tepidimicrobiaceae_MAG_02__testmultiplegenomes.RAST.CDS.1494 and (Tepidimicrobiaceae_MAG_02__testmultiplegenomes.RAST.CDS.1497 or Tepidimicrobiaceae_MAG_02__testmultiplegenomes.RAST.CDS.372 or Tepidimicrobiaceae_MAG_02__testmultiplegenomes.RAST.CDS.495) and Tepidimicrobiaceae_MAG_02__testmultiplegenomes.RAST.CDS.2464 and Tepidimicrobiaceae_MAG_02__testmultiplegenomes.RAST.CDS.529 and Tepidimicrobiaceae_MAG_02__testmultiplegenomes.RAST.CDS.2261 and Tepidimicrobiaceae_MAG_02__testmultiplegenomes.RAST.CDS.1768 and Tepidimicrobiaceae_MAG_02__testmultiplegenomes.RAST.CDS.1492) or Tepidimicrobiaceae_MAG_02__testmultiplegenomes.RAST.CDS.1974 or Tepidimicrobiaceae_MAG_02__testmultiplegenomes.RAST.CDS.2273 or Tepidimicrobiaceae_MAG_02__testmultiplegenomes.RAST.CDS.1769 or Tepidimicrobiaceae_MAG_02__testmultiplegenomes.RAST.CDS.1766 | -
rtranscription: RNA transcription | → RNA transcription | cytosol | - | (Tepidimicrobiaceae_MAG_02__testmultiplegenomes.RAST.CDS.1764 or Tepidimicrobiaceae_MAG_02__testmultiplegenomes.RAST.CDS.1765) and (Tepidimicrobiaceae_MAG_02__testmultiplegenomes.RAST.CDS.1387 or Tepidimicrobiaceae_MAG_02__testmultiplegenomes.RAST.CDS.72) and Tepidimicrobiaceae_MAG_02__testmultiplegenomes.RAST.CDS.1483 and Tepidimicrobiaceae_MAG_02__testmultiplegenomes.RAST.CDS.2809 and (Tepidimicrobiaceae_MAG_02__testmultiplegenomes.RAST.CDS.1764 or Tepidimicrobiaceae_MAG_02__testmultiplegenomes.RAST.CDS.1765) and Tepidimicrobiaceae_MAG_02__testmultiplegenomes.RAST.CDS.591 and (Tepidimicrobiaceae_MAG_02__testmultiplegenomes.RAST.CDS.479 or Tepidimicrobiaceae_MAG_02__testmultiplegenomes.RAST.CDS.450) | -
Boundary reactions, cytosol, both ways: 4,5-dihydroxy-2,3-pentanedione; Produced biomass.
Boundary reactions, cytosol, leaves the system: Ubiquinol-8.
Boundary reactions, extracellular space, both ways: 1,2-Diacyl-sn-glycerol (dioctadecanoyl, n-C18:0); meso-2,6-Diaminoheptanedioate; Adenosylcobalamin; L-alanyl-L-aspartate; L-alanyl-L-glutamine; L-alanyl-L-glutamate; L-alanylglycine; L-alanyl-L-histidine; L-alanyl-L-leucine; L-alanyl-L-threonine; S-Adenosyl-L-methionine; D-Arabinose; L-arginine; Arsenobetaine; L-aspartate; Biotin; benzoate; Benzamide; calcium(2+); Cob(I)alamin; Cadmium; L-cysteinylglycine; Chloride; Carbon dioxide; Co2+; chromate; Cu2+; Fe2+; Fe3+; Folate; Fumarate; D-glucose; L-glutamine; L-glutamate; Glycine; Glycyl-L-asparagine; Glycyl-L-aspartate; glycine betaine; Glycerol; Gly-Cys; Glycyl-L-glutamine; Glycyl-L-glutamate; Glycylleucine; Glycyl-L-methionine; Glycylphenylalanine; Glycylproline; Glycyl-L-tyrosine; proton; Water; Hg2+; L-histidine; Hypoxanthine; L-isoleucine; potassium; L-lactate; L-leucine; L-lysine; D-Malate; D-Methionine; L-methionine; L-methionyl-L-alanine; L-methionine-R-sulfoxide; L-Methionine Sulfoxide; magnesium; Mn2+; Sodium; Nicotinate; Ammonium; nickel; O2; Ornithine; Lead; L-phenylalanine; Protoheme; hydrogenphosphate; (R)-Pantothenate; L-proline; Putrescine; Pyridoxal; Riboflavin; sulfate; Spermidine; Succinate; Thiamin; L-threonine; Thymidine; L-tryptophan; uracil; L-valine; Xanthine; Zinc.

Genes: Tepidimicrobiaceae_MAG_02__testmultiplegenomes.RAST.CDS.2708, Tepidimicrobiaceae_MAG_02__testmultiplegenomes.RAST.CDS.2122, Tepidimicrobiaceae_MAG_02__testmultiplegenomes.RAST.CDS.575, Tepidimicrobiaceae_MAG_02__testmultiplegenomes.RAST.CDS.2123, Tepidimicrobiaceae_MAG_02__testmultiplegenomes.RAST.CDS.574, Tepidimicrobiaceae_MAG_02__testmultiplegenomes.RAST.CDS.1983, Tepidimicrobiaceae_MAG_02__testmultiplegenomes.RAST.CDS.2743, Tepidimicrobiaceae_MAG_02__testmultiplegenomes.RAST.CDS.2309, Tepidimicrobiaceae_MAG_02__testmultiplegenomes.RAST.CDS.2764, Tepidimicrobiaceae_MAG_02__testmultiplegenomes.RAST.CDS.595, Tepidimicrobiaceae_MAG_02__testmultiplegenomes.RAST.CDS.2811, Tepidimicrobiaceae_MAG_02__testmultiplegenomes.RAST.CDS.2742, Tepidimicrobiaceae_MAG_02__testmultiplegenomes.RAST.CDS.596, Tepidimicrobiaceae_MAG_02__testmultiplegenomes.RAST.CDS.1820, Tepidimicrobiaceae_MAG_02__testmultiplegenomes.RAST.CDS.2454, Tepidimicrobiaceae_MAG_02__testmultiplegenomes.RAST.CDS.982, Tepidimicrobiaceae_MAG_02__testmultiplegenomes.RAST.CDS.1459, Tepidimicrobiaceae_MAG_02__testmultiplegenomes.RAST.CDS.2281, Tepidimicrobiaceae_MAG_02__testmultiplegenomes.RAST.CDS.1374, Tepidimicrobiaceae_MAG_02__testmultiplegenomes.RAST.CDS.1959, Tepidimicrobiaceae_MAG_02__testmultiplegenomes.RAST.CDS.449, Tepidimicrobiaceae_MAG_02__testmultiplegenomes.RAST.CDS.500, Tepidimicrobiaceae_MAG_02__testmultiplegenomes.RAST.CDS.287, Tepidimicrobiaceae_MAG_02__testmultiplegenomes.RAST.CDS.1484, Tepidimicrobiaceae_MAG_02__testmultiplegenomes.RAST.CDS.159, Tepidimicrobiaceae_MAG_02__testmultiplegenomes.RAST.CDS.983, Tepidimicrobiaceae_MAG_02__testmultiplegenomes.RAST.CDS.499, Tepidimicrobiaceae_MAG_02__testmultiplegenomes.RAST.CDS.1044, Tepidimicrobiaceae_MAG_02__testmultiplegenomes.RAST.CDS.2292, Tepidimicrobiaceae_MAG_02__testmultiplegenomes.RAST.CDS.2806, Tepidimicrobiaceae_MAG_02__testmultiplegenomes.RAST.CDS.1331, Tepidimicrobiaceae_MAG_02__testmultiplegenomes.RAST.CDS.1496, Tepidimicrobiaceae_MAG_02__testmultiplegenomes.RAST.CDS.1140, Tepidimicrobiaceae_MAG_02__testmultiplegenomes.RAST.CDS.1487, Tepidimicrobiaceae_MAG_02__testmultiplegenomes.RAST.CDS.530, Tepidimicrobiaceae_MAG_02__testmultiplegenomes.RAST.CDS.2498, Tepidimicrobiaceae_MAG_02__testmultiplegenomes.RAST.CDS.1761, Tepidimicrobiaceae_MAG_02__testmultiplegenomes.RAST.CDS.1971, Tepidimicrobiaceae_MAG_02__testmultiplegenomes.RAST.CDS.1518, Tepidimicrobiaceae_MAG_02__testmultiplegenomes.RAST.CDS.1772, Tepidimicrobiaceae_MAG_02__testmultiplegenomes.RAST.CDS.1376, Tepidimicrobiaceae_MAG_02__testmultiplegenomes.RAST.CDS.2602, Tepidimicrobiaceae_MAG_02__testmultiplegenomes.RAST.CDS.509, Tepidimicrobiaceae_MAG_02__testmultiplegenomes.RAST.CDS.1172, Tepidimicrobiaceae_MAG_02__testmultiplegenomes.RAST.CDS.1168, Tepidimicrobiaceae_MAG_02__testmultiplegenomes.RAST.CDS.1171, Tepidimicrobiaceae_MAG_02__testmultiplegenomes.RAST.CDS.592, Tepidimicrobiaceae_MAG_02__testmultiplegenomes.RAST.CDS.1460, Tepidimicrobiaceae_MAG_02__testmultiplegenomes.RAST.CDS.502, Tepidimicrobiaceae_MAG_02__testmultiplegenomes.RAST.CDS.505, Tepidimicrobiaceae_MAG_02__testmultiplegenomes.RAST.CDS.510, Tepidimicrobiaceae_MAG_02__testmultiplegenomes.RAST.CDS.371, Tepidimicrobiaceae_MAG_02__testmultiplegenomes.RAST.CDS.496, Tepidimicrobiaceae_MAG_02__testmultiplegenomes.RAST.CDS.2069, Tepidimicrobiaceae_MAG_02__testmultiplegenomes.RAST.CDS.497, Tepidimicrobiaceae_MAG_02__testmultiplegenomes.RAST.CDS.370, Tepidimicrobiaceae_MAG_02__testmultiplegenomes.RAST.CDS.981, Tepidimicrobiaceae_MAG_02__testmultiplegenomes.RAST.CDS.503, Tepidimicrobiaceae_MAG_02__testmultiplegenomes.RAST.CDS.1482, Tepidimicrobiaceae_MAG_02__testmultiplegenomes.RAST.CDS.2463, Tepidimicrobiaceae_MAG_02__testmultiplegenomes.RAST.CDS.1046, Tepidimicrobiaceae_MAG_02__testmultiplegenomes.RAST.CDS.444, Tepidimicrobiaceae_MAG_02__testmultiplegenomes.RAST.CDS.445, Tepidimicrobiaceae_MAG_02__testmultiplegenomes.RAST.CDS.1486, Tepidimicrobiaceae_MAG_02__testmultiplegenomes.RAST.CDS.501, Tepidimicrobiaceae_MAG_02__testmultiplegenomes.RAST.CDS.1485, Tepidimicrobiaceae_MAG_02__testmultiplegenomes.RAST.CDS.388, Tepidimicrobiaceae_MAG_02__testmultiplegenomes.RAST.CDS.2446, Tepidimicrobiaceae_MAG_02__testmultiplegenomes.RAST.CDS.2470, Tepidimicrobiaceae_MAG_02__testmultiplegenomes.RAST.CDS.1505, Tepidimicrobiaceae_MAG_02__testmultiplegenomes.RAST.CDS.1762, Tepidimicrobiaceae_MAG_02__testmultiplegenomes.RAST.CDS.1493, Tepidimicrobiaceae_MAG_02__testmultiplegenomes.RAST.CDS.783, Tepidimicrobiaceae_MAG_02__testmultiplegenomes.RAST.CDS.2718, Tepidimicrobiaceae_MAG_02__testmultiplegenomes.RAST.CDS.504, Tepidimicrobiaceae_MAG_02__testmultiplegenomes.RAST.CDS.498, Tepidimicrobiaceae_MAG_02__testmultiplegenomes.RAST.CDS.1395, Tepidimicrobiaceae_MAG_02__testmultiplegenomes.RAST.CDS.187, Tepidimicrobiaceae_MAG_02__testmultiplegenomes.RAST.CDS.784, Tepidimicrobiaceae_MAG_02__testmultiplegenomes.RAST.CDS.1967, Tepidimicrobiaceae_MAG_02__testmultiplegenomes.RAST.CDS.507, Tepidimicrobiaceae_MAG_02__testmultiplegenomes.RAST.CDS.1495, Tepidimicrobiaceae_MAG_02__testmultiplegenomes.RAST.CDS.2020, Tepidimicrobiaceae_MAG_02__testmultiplegenomes.RAST.CDS.2260, Tepidimicrobiaceae_MAG_02__testmultiplegenomes.RAST.CDS.1831, Tepidimicrobiaceae_MAG_02__testmultiplegenomes.RAST.CDS.1767, Tepidimicrobiaceae_MAG_02__testmultiplegenomes.RAST.CDS.987, Tepidimicrobiaceae_MAG_02__testmultiplegenomes.RAST.CDS.329, Tepidimicrobiaceae_MAG_02__testmultiplegenomes.RAST.CDS.506, Tepidimicrobiaceae_MAG_02__testmultiplegenomes.RAST.CDS.1169, Tepidimicrobiaceae_MAG_02__testmultiplegenomes.RAST.CDS.508, Tepidimicrobiaceae_MAG_02__testmultiplegenomes.RAST.CDS.2000, Tepidimicrobiaceae_MAG_02__testmultiplegenomes.RAST.CDS.331, Tepidimicrobiaceae_MAG_02__testmultiplegenomes.RAST.CDS.1045, Tepidimicrobiaceae_MAG_02__testmultiplegenomes.RAST.CDS.431, Tepidimicrobiaceae_MAG_02__testmultiplegenomes.RAST.CDS.1494, Tepidimicrobiaceae_MAG_02__testmultiplegenomes.RAST.CDS.1497, Tepidimicrobiaceae_MAG_02__testmultiplegenomes.RAST.CDS.372, Tepidimicrobiaceae_MAG_02__testmultiplegenomes.RAST.CDS.495, Tepidimicrobiaceae_MAG_02__testmultiplegenomes.RAST.CDS.2464, Tepidimicrobiaceae_MAG_02__testmultiplegenomes.RAST.CDS.529, Tepidimicrobiaceae_MAG_02__testmultiplegenomes.RAST.CDS.2261, Tepidimicrobiaceae_MAG_02__testmultiplegenomes.RAST.CDS.1768, Tepidimicrobiaceae_MAG_02__testmultiplegenomes.RAST.CDS.1492, Tepidimicrobiaceae_MAG_02__testmultiplegenomes.RAST.CDS.1974, Tepidimicrobiaceae_MAG_02__testmultiplegenomes.RAST.CDS.2273, Tepidimicrobiaceae_MAG_02__testmultiplegenomes.RAST.CDS.1769, Tepidimicrobiaceae_MAG_02__testmultiplegenomes.RAST.CDS.1766, Tepidimicrobiaceae_MAG_02__testmultiplegenomes.RAST.CDS.1764, Tepidimicrobiaceae_MAG_02__testmultiplegenomes.RAST.CDS.1765, Tepidimicrobiaceae_MAG_02__testmultiplegenomes.RAST.CDS.1387, Tepidimicrobiaceae_MAG_02__testmultiplegenomes.RAST.CDS.72, Tepidimicrobiaceae_MAG_02__testmultiplegenomes.RAST.CDS.1483, Tepidimicrobiaceae_MAG_02__testmultiplegenomes.RAST.CDS.2809, Tepidimicrobiaceae_MAG_02__testmultiplegenomes.RAST.CDS.591, Tepidimicrobiaceae_MAG_02__testmultiplegenomes.RAST.CDS.479, Tepidimicrobiaceae_MAG_02__testmultiplegenomes.RAST.CDS.450